Leptolyngbya_sp.O-77 (paromita98/RECONSTRUCTION-OF-GENOME-SCALE-METABOLIC-MODEL): L-phenylalanine degradation II (anaerobic)
Organism: an organism or community that the file does not name
4 reactions and 7 genes.

1. L-Tryptophan:2-oxoglutarate aminotransferase (rxn00483_c0), EC 2.6.1.1, 2.6.1.57, 2.6.1.27
   2-Oxoglutarate + L-Tryptophan ⇌ L-Glutamate + Indolepyruvate  (cytosol)
   Genes: NZ_AP017367_1_1030362_1029211
   KEGG R00684; MetaNetX MNXR104947

2. L-Phenylalanine:2-oxoglutarate aminotransferase (rxn00493_c0), EC 2.6.1.1, 2.6.1.57, 2.6.1.27
   2-Oxoglutarate + L-Phenylalanine ⇌ L-Glutamate + Phenylpyruvate  (cytosol)
   Genes: NZ_AP017367_1_1030362_1029211 or NZ_AP017367_1_4654066_4652891 or NZ_AP017367_1_504158_505339
   MetaNetX MNXR102631

3. 5-Hydroxy-L-tryptophan:2-oxoglutarate aminotransferase (rxn01947_c0), EC 2.6.1.1, 2.6.1.57, 2.6.1.27
   2-Oxoglutarate + 5-Hydroxy-L-tryptophan ⇌ L-Glutamate + 5-Hydroxyindolepyruvate  (cytosol)
   Genes: NZ_AP017367_1_1030362_1029211
   MetaNetX MNXR107675

4. Phenylacetaldehyde:NAD+ oxidoreductase (rxn01840_c0), EC 1.2.1.5
   H2O + NAD + alpha-Tolualdehyde ⇌ H+ + NADH + PACT  (cytosol)
   Genes: NZ_AP017367_1_1610147_1608759 or NZ_AP017367_1_3377051_3378466 or NZ_AP017367_1_3406301_3404772 or NZ_AP017367_1_834829_833447
   KEGG R02536; MetaNetX MNXR95743